One subsystem of halo_metacyc_kegg (Halo-GEM), a genome-scale metabolic model of an organism that the file does not name: 3 reactions and 4 genes.

- Heme O <-> Heme A in the system. rxn05121, encoded by TD01GL001722.
- 5 Reduced acceptor + 4 oxygen + protoheme <-> 5 Acceptor + 5-Oxo-delta-bilirubin + Fe2+ + formaldehyde + 4 H2O in the system. protoheme,hydrogen-donor:oxygen oxidoreductase (delta-methene-oxidizing, hydroxylating) (EC 1.14.99.48), encoded by TD01GL002874 or TD01GL000847.
- Fe-coproporphyrin III + 2 H+ <-> coproporphyrin III + Fe2+ in the system. Fe-coproporphyrin-III ferro-lyase (coproporphyrin-III-forming) (EC 4.99.1.9), encoded by TD01GL002646.

Subsystem: Porphyrin and chlorophyll metabolism